A KEGG organism pathway
Organism: Haemophilus influenzae CGSHiCZ412602 (Prokaryotes > Bacteria > other Gammaproteobacteria > Haemophilus)
Projected from a reference pathway through KEGG orthologs, so not all of it need apply to this organism.

## Reactions
- Hexadecanoic acid <=> Palmitoyl-CoA. ATP + Hexadecanoic acid + CoA <=> AMP + Palmitoyl-CoA + Diphosphate (R01280, EC 6.2.1.3). Catalysed by long-chain-fatty-acid---CoA ligase: H733_0735, H733_0284.
- Primary alcohol <=> Aldehyde. Primary alcohol + NAD+ <=> Aldehyde + NADH + H+ (R00623, EC 1.1.1.1). Catalysed by S-(hydroxymethyl)glutathione dehydrogenase / alcohol dehydrogenase: H733_0069.

The pathway described above: Fatty acid degradation - Haemophilus influenzae CGSHiCZ412602
KEGG pathway hia00071
Class: Metabolism > Lipid metabolism

## Modules complete in this genome
- beta-Oxidation, acyl-CoA synthesis (M00086)
